iCN718 strain model 470.3362: Methionine metabolism
Organism: Acinetobacter baumannii strain 470.3362
11 reactions and 11 genes.

1. Cystathionine b-lyase, EC 4.4.1.8
   L-Cystathionine + H2O => L-Homocysteine + Ammonium + Pyruvate  (cytosol)
   Genes: ABAYE0405

2. Methionine synthase, EC 2.1.1.13
   5-Methyltetrahydrofolate + L-Homocysteine <=> H+ + L-Methionine + 5,6,7,8-Tetrahydrofolate  (cytosol)
   Genes: ABAYE2822

3. Methionyl-tRNA synthetase, EC 6.1.1.10
   ATP C10H12N5O13P3 + L-Methionine + TRNA(Met) => AMP C10H12N5O7P + L-Methionyl-tRNA (Met) + Diphosphate  (cytosol)
   Genes: metG

4. Methionyl-tRNA formyltransferase, EC 2.1.2.9
   10-Formyltetrahydrofolate + L-Methionyl-tRNA (Met) => N-Formylmethionyl-tRNA + H+ + 5,6,7,8-Tetrahydrofolate  (cytosol)
   Genes: ABAYE0022

5. Methionine adenosyltransferase, EC 2.5.1.6
   ATP C10H12N5O13P3 + H2O + L-Methionine => S-Adenosyl-L-methionine + Phosphate + Diphosphate  (cytosol)
   Genes: ABAYE2118

6. MS_1
   H+ + L-Homocysteine + 5 Methyltetrahydropteroyltri L glutamate C25H36N8O12 <=> Tetrahydropteroyltri L glutamate C24H34N8O12 + L-Methionine  (cytosol)
   Genes: glyA

7. O succinylhomoserine lyase  H2S, EC 2.5.1.-, 2.5.1.48
   Hydrogen sulfide + O-Succinyl-L-homoserine <=> L-Homocysteine + Succinate  (cytosol)
   Genes: ABAYE1970

8. O-aceytlhomoserine thiol lyase
   O Acetyl L homoserine C6H11NO4 + Hydrogen sulfide <=> Acetate + L-Homocysteine  (cytosol)
   Genes: ABAYE0264

9. HCYSS2
   O Acetyl L homoserine C6H11NO4 + Reduced thioredoxin + Thiosulfate <=> Acetate + H+ + L-Homocysteine + Sulfite + Oxidized thioredoxin  (cytosol)
   Genes: ABAYE0264

10. S-adenosylhomocysteine nucleosidase, EC 3.2.2.9
   S-Adenosyl-L-homocysteine + H2O <=> Adenine + S-Ribosyl-L-homocysteine  (cytosol)
   Genes: ABAYE3028 or ABAYE3846

11. Homoserine O trans acetylase, EC 2.3.1.31
   Acetyl-CoA + L-Homoserine <=> O Acetyl L homoserine C6H11NO4 + CoA  (cytosol)
   Genes: ABAYE3293